One subsystem of AGORA2 Escherichia coli P0298942 12, a genome-scale metabolic model of Escherichia coli P0298942 12, version 2.01: 17 reactions and 9 genes.

1. 8-amino-7-oxononanoate synthase, EC 2.3.1.47
   L-alanine + proton + Pimeloyl-CoA <-> 8-Amino-7-oxononanoate + Carbon dioxide + Coenzyme A  (cytosol)

2. adenosylmethionine-8-amino-7-oxononanoate transaminase, EC 2.6.1.62
   8-Amino-7-oxononanoate + S-Adenosyl-L-methionine <-> S-Adenosyl-4-methylthio-2-oxobutanoate + 7,8-Diaminononanoate  (cytosol)
   Genes: 1116149.3.783.peg

3. dethiobiotin synthase, EC 6.3.3.3
   ATP + Carbon dioxide + 7,8-Diaminononanoate -> ADP + Dethiobiotin + 3 proton + hydrogenphosphate  (cytosol)
   Genes: 1116149.3.1634.peg or 1116149.3.787.peg

4. Biotin synthase, EC 2.8.1.6
   S-Adenosyl-L-methionine + Dethiobiotin + Sulfur -> Biotin + 5-Deoxyadenosine + proton + L-methionine  (cytosol)
   Genes: 1116149.3.784.peg

5. Biotin sulfoxide reductase, EC 1.-.-.-
   d-biotin d-sulfoxide + proton + Nicotinamide adenine dinucleotide - reduced -> Biotin + Water + Nicotinamide adenine dinucleotide  (cytosol)
   Genes: ECP029894212_RS06185

6. Biotin sulfoxide reductase, EC 1.-.-.-
   d-biotin d-sulfoxide + proton + Nicotinamide adenine dinucleotide phosphate - reduced -> Biotin + Water + Nicotinamide adenine dinucleotide phosphate  (cytosol)
   Genes: ECP029894212_RS06185

7. biotin-carboxyl-carrier-protein:carbon-dioxide ligase (ADP-forming)
   Holocarboxylase (biotin covalent bound to Lys residue of apoC) + ATP + Bicarbonate -> ADP + Carboxybiotin-carboxyl-carrier protein + proton + hydrogenphosphate  (cytosol)
   Genes: ECP029894212_RS07340 and ECP029894212_RS03725 and unknown gene and ECP029894212_RS07345

8. Malonyl-CoA methyltransferase BioC, EC 2.1.1.197
   S-Adenosyl-L-methionine + Malonyl-CoA -> S-Adenosyl-L-homocysteine + Malonyl-CoA methyl ester  (cytosol)

9. Malonyl-CoA condensation catalyzed by FabH
   proton + Malonyl-[acyl-carrier protein] + Malonyl-CoA methyl ester -> 3-ketoglutaryl-ACP methyl ester + Carbon dioxide + Coenzyme A  (cytosol)

10. 3-ketoacyl-ACP-reductase (FabG)
   3-ketoglutaryl-ACP methyl ester + proton + Nicotinamide adenine dinucleotide phosphate - reduced -> 3-hydroxyglutaryl-ACP methyl ester + Nicotinamide adenine dinucleotide phosphate  (cytosol)

11. 3-hydroxyacyl-ACP-dehydratase (FabZ)
   3-hydroxyglutaryl-ACP methyl ester -> Enoylglutaryl-ACP methyl ester + Water  (cytosol)

12. Enoyl-ACP-reductase (FabI)
   Enoylglutaryl-ACP methyl ester + proton + Nicotinamide adenine dinucleotide phosphate - reduced -> Glutaryl-ACP methyl ester + Nicotinamide adenine dinucleotide phosphate  (cytosol)

13. Glutaryl-ACP condensation catalyzed by FabB or FabF
   Glutaryl-ACP methyl ester + proton + Malonyl-[acyl-carrier protein] -> 3-ketopimeloyl-ACP methyl ester + acyl carrier protein + Carbon dioxide  (cytosol)

14. 3-ketoacyl-ACP-reductase (FabG)
   3-ketopimeloyl-ACP methyl ester + proton + Nicotinamide adenine dinucleotide phosphate - reduced -> 3-hydroxypimeloyl-ACP methyl ester + Nicotinamide adenine dinucleotide phosphate  (cytosol)

15. 3-hydroxyacyl-ACP-dehydratase (FabZ)
   3-hydroxypimeloyl-ACP methyl ester -> Enoylpimeloyl-ACP methyl ester + Water  (cytosol)

16. Enoyl-ACP-reductase (FabI)
   Enoylpimeloyl-ACP methyl ester + proton + Nicotinamide adenine dinucleotide phosphate - reduced -> Nicotinamide adenine dinucleotide phosphate + Pimeloyl-ACP methyl ester  (cytosol)

17. Cleavage of ester from pimeloyl-ACP methyl ester (BioH), EC 3.1.1.85
   Water + Pimeloyl-ACP methyl ester -> proton + methanol + Pimeloyl-ACP  (cytosol)
   Genes: 1116149.3.3625_4.peg

Subsystem: Biotin metabolism